AGORA2 Escherichia coli KTE101: Miscellaneous
Organism: Escherichia coli KTE101
15 reactions and 31 genes.

- ADP + beta-L-Aldose 1-phosphate ⇌ ADP-aldose + hydrogenphosphate in the cytosol. ADP:alpha-D-aldose-1-phosphate adenylyltransferase, encoded by WP_001090345.1.
- Amide + Water ⇌ R total + Ammonium in the cytosol. Amide hydrolase, encoded by A1WM_RS08955 or WP_001295506.1.
- 2,3-bisphosphonato-D-glycerate(5-) + ATP + proton ⇌ ADP + Cyclic 2,3-bisphospho-D-glycerate + hydrogenphosphate in the cytosol. cyclic 2,3-diphosphoglycerate synthase, encoded by WP_001219242.1 or A1WM_RS15060.
- L-arginine + Glyceraldehyde 3-phosphate ⇌ proton + L-N2-(2-Carboxyethyl)arginine + hydrogenphosphate in the cytosol. D-Glyceraldehyde 3-phosphate phosphatase, encoded by WP_000357259.1 or A1WM_RS12780.
- Carbon dioxide + Water ⇌ proton + Bicarbonate in the cytosol. Carboxylic Acid Dissociation (EC 4.2.1.1), encoded by A1WM_RS06185 or WP_000658652.1 or WP_000651599.1 or A1WM_RS05290.
- Peptidylproline-(Omega=0) ⇌ Peptidylproline-(Omega=180) in the cytosol. Peptidylproline Cis-Trans-Isomerase (EC 5.2.1.8), encoded by WP_000861334.1 or WP_000969376.1.
- N-Substituted-Aminoacyl-tRNA + Water → N-Substituted-Amino-Acid + tRNA in the cytosol. Aminoacyl-tRNA Aminoacylhydrolase (EC 3.1.1.29), encoded by A1WM_RS09635.
- Peptide-2-[3-Carboxy-3-(Methylammonio)Propyl]-L-Histidine + S-Adenosyl-L-homocysteine + proton ⇌ Peptide-2-(3-Carboxy-3-Aminopropyl)-L-Histidine + S-Adenosyl-L-methionine in the cytosol. S-Adenosyl-L-Methionine:2- (3-Carboxy-3-Aminopropyl)-L-Histidine Methyltransferase (EC 2.1.1.98), encoded by WP_000068701.1.
- 2-Hydroxymethylnaphthalene + Nicotinamide adenine dinucleotide ⇌ 2-Naphthaldehyde + proton + Nicotinamide adenine dinucleotide - reduced in the cytosol. alcohol:NAD+ oxidoreductase, encoded by A1WM_RS09370 or A1WM_RS10895 or A1WM_RS21490 or WP_000737352.1 or A1WM_RS22660 or WP_001594701.1 or WP_001345756.1 or A1WM_RS07440 or A1WM_RS05355.
- 1-Hydroxymethylnaphthalene + Nicotinamide adenine dinucleotide ⇌ 1-Naphthaldehyde + proton + Nicotinamide adenine dinucleotide - reduced in the cytosol. alcohol:NAD+ oxidoreductase, encoded by A1WM_RS05355 or A1WM_RS07440 or A1WM_RS22660 or WP_001594701.1 or A1WM_RS09370 or WP_000737352.1 or A1WM_RS21490 or A1WM_RS10895 or WP_001345756.1.
- Nicotinamide adenine dinucleotide + Peptide diphthamide ⇌ proton + Nicotinamide + Peptide N-(ADP-D-ribosyl)diphthamide in the cytosol. NAD+:peptide-diphthamide N-(ADP-D-ribosyl)transferase, encoded by A1WM_RS06890 or WP_000477808.1.
- Primary alcohol + Nicotinamide adenine dinucleotide ⇌ Aldehyde + proton + Nicotinamide adenine dinucleotide - reduced in the cytosol. primary_alcohol:NAD+ oxidoreductase, encoded by WP_001345756.1 or A1WM_RS21490 or A1WM_RS10895 or WP_000737352.1 or A1WM_RS09370 or WP_001594701.1 or A1WM_RS22660 or A1WM_RS07440 or A1WM_RS05355.
- [Acetyl-CoA carboxylase] phosphate + Water ⇌ [Acetyl-CoA carboxylase] + proton + hydrogenphosphate in the cytosol. [Acetyl-CoA carboxylase] phosphate phosphohydrolase, encoded by WP_000482901.1 or WP_000057871.1.
- Hydrogen peroxide + methanol → formaldehyde + 2 Water in the cytosol. Peroxidase (Multiple Substrates) (EC 1.11.1.21, 1.11.1.6, 1.11.1.7), encoded by (A1WM_RS20230 or A1WM_RS09025) or (WP_001199458.1 or A1WM_RS09025).
- Secondary alcohol + Nicotinamide adenine dinucleotide ⇌ proton + Ketone + Nicotinamide adenine dinucleotide - reduced in the cytosol. Secondary_alcohol:NAD+ oxidoreductase, encoded by WP_001345756.1 or A1WM_RS22660 or WP_001594701.1 or A1WM_RS09370 or A1WM_RS10895 or A1WM_RS21490 or WP_000737352.1 or A1WM_RS05355 or A1WM_RS07440.